Cardiolipin Biosynthesis CL(i-13:0/i-15:0/i-22:0/a-13:0)[rac] (PW598607)

Organism: Bos taurus
Category: Metabolic
Propagated by homology from PW449558

Description
Cardiolipin (CL) is an important component of the inner mitochondrial membrane where it constitutes about 20% of the total lipid composition. It is essential for the optimal function of numerous enzymes that are involved in mitochondrial energy metabolism (Wikipedia). Cardiolipin biosynthesis occurs mainly in the mitochondria, but there also exists an alternative synthesis route for CDP-diacylglycerol that takes place in the endoplasmic reticulum. This second route may supplement this pathway. All membrane-localized enzymes are coloured dark green in the image. First, dihydroxyacetone phosphate (or glycerone phosphate) from glycolysis is used by the cytosolic enzyme glycerol-3-phosphate dehydrogenase [NAD(+)] to synthesize sn-glycerol 3-phosphate. Second, the mitochondrial outer membrane enzyme glycerol-3-phosphate acyltransferase esterifies an acyl-group to the sn-1 position of sn-glycerol 3-phosphate to form 1-acyl-sn-glycerol 3-phosphate (lysophosphatidic acid or LPA). Third, the enzyme 1-acyl-sn-glycerol-3-phosphate acyltransferase converts LPA into phosphatidic acid (PA or 1,2-diacyl-sn-glycerol 3-phosphate) by esterifying an acyl-group to the sn-2 position of the glycerol backbone. PA is then transferred to the inner mitochondrial membrane to continue cardiolipin synthesis. Fourth, magnesium-dependent phosphatidate cytidylyltransferase catalyzes the conversion of PA into CDP-diacylglycerol. Fifth, CDP-diacylglycerol--glycerol-3-phosphate 3-phosphatidyltransferase synthesizes phosphatidylglycerophosphate (PGP). Sixth, phosphatidylglycerophosphatase and protein-tyrosine phosphatase dephosphorylates PGP to form phosphatidylglycerol (PG). Last, cardiolipin synthase catalyzes the synthesis of cardiolipin by transferring a phosphatidyl group from a second CDP-diacylglycerol to PG. It requires a divalent metal cation cofactor.

Proteins
Glycerol-3-phosphate dehydrogenase [NAD(+)], cytoplasmic (GPD1, Q5EA88); Glycerol-3-phosphate dehydrogenase [NAD(+)], cytoplasmic (GPD1, Q2HJE6); Phosphatidate cytidylyltransferase 2 (CDS2, A0JNC1); CDP-diacylglycerol--glycerol-3-phosphate 3-phosphatidyltransferase, mitochondrial (PGS1, Q2KJ28); Glycerol-3-phosphate acyltransferase; 1-Acyl-sn-glycerol-3-phosphate acyltransferase epsilon; Phosphatidylglycerophosphatase and protein-tyrosine phosphatase 1; Cardiolipin synthase

Genes in the diagram
GPAM, AGPAT4, PTPMT1, CRLS1

Metabolites
CDP-DG(i-13:0/i-15:0); CDP-DG(i-22:0/a-13:0); Coenzyme A; Cytidine monophosphate; Cytidine triphosphate; Dihydroxyacetone phosphate; Glycerol 3-phosphate; Hydrogen Ion; Isopentadecanoyl-CoA; Isotridecanoyl-CoA; LysoPA(i-13:0/0:0); NAD; NADH; PA(i-13:0/i-15:0); PG(16:0/16:0); PGP(i-13:0/i-15:0); Phosphate; Pyrophosphate; Water

Reactions among these elements
1. Dihydroxyacetone phosphate + NADH => Glycerol 3-phosphate + NAD; catalysed by Glycerol-3-phosphate dehydrogenase [NAD(+)], cytoplasmic (GPD1)
2. Isotridecanoyl-CoA + Glycerol 3-phosphate => Coenzyme A + LysoPA(i-13:0/0:0); catalysed by Glycerol-3-phosphate acyltransferase
3. LysoPA(i-13:0/0:0) + Isopentadecanoyl-CoA => PA(i-13:0/i-15:0) + Coenzyme A; catalysed by 1-Acyl-sn-glycerol-3-phosphate acyltransferase epsilon
4. Cytidine triphosphate + PA(i-13:0/i-15:0) => Pyrophosphate + CDP-DG(i-13:0/i-15:0); catalysed by Phosphatidate cytidylyltransferase 2
5. CDP-DG(i-13:0/i-15:0) + Glycerol 3-phosphate => PGP(i-13:0/i-15:0) + Cytidine monophosphate; catalysed by CDP-diacylglycerol--glycerol-3-phosphate 3-phosphatidyltransferase, mitochondrial